bin39.mdl (vicru93/Community-scale-metabolic-modelling-in-AD): Nicotinate and nicotinamide metabolism
Organism: an organism or community that the file does not name
15 reactions and 20 genes.
The model file names no subsystems; reactions are grouped by the subsystem or pathway that their identifiers have in BiGG, VMH, KEGG or MetaCyc, so a group may be only a fragment of its pathway.

- H2O + Nicotinamide ribonucleotide -> Phosphate + N-Ribosylnicotinamide in the cytosol. Nicotinamide ribonucleotide phosphohydrolase (EC 3.1.3.5), encoded by bin39.fa_assembly.RAST.CDS.21 and bin39.fa_assembly.RAST.CDS.21_mRNA. Rhea 30816, 30818; KEGG R02323; MetaNetX MNXR101970.
- Phosphate + N-Ribosylnicotinamide <-> H+ + Nicotinamide + Ribose 1-phosphate in the cytosol. N-Ribosylnicotinamide:orthophosphate ribosyltransferase (EC 2.4.2.1), encoded by bin39.fa_assembly.RAST.CDS.1153 and bin39.fa_assembly.RAST.CDS.1153_mRNA. KEGG R02294; MetaNetX MNXR103048.
- Phosphate + Nicotinate D-ribonucleoside <-> H+ + Niacin + Ribose 1-phosphate in the cytosol. Nicotinate D-ribonucleoside:orthophosphate ribosyltransferase (EC 2.4.2.1), encoded by bin39.fa_assembly.RAST.CDS.1153 and bin39.fa_assembly.RAST.CDS.1153_mRNA. KEGG R02295; MetaNetX MNXR102011.
- H2O + ATP + PRPP + Niacin -> ADP + Phosphate + PPi + H+ + Nicotinate ribonucleotide in the cytosol. nicotinic acid mononucleotide pyrophosphorylase (EC 2.4.2.11, 6.3.4.21), encoded by bin39.fa_assembly.RAST.CDS.995_mRNA and bin39.fa_assembly.RAST.CDS.995. Rhea 13395, 36164; KEGG R01724.
- H2O + Nicotinate ribonucleotide -> Phosphate + Nicotinate D-ribonucleoside in the cytosol. Nicotinate D-ribonucleotide phosphohydrolase (EC 3.1.3.5), encoded by (bin39.fa_assembly.RAST.CDS.21 and bin39.fa_assembly.RAST.CDS.21_mRNA) or (bin39.fa_assembly.RAST.CDS.3108_mRNA and bin39.fa_assembly.RAST.CDS.3108). Rhea 30938; KEGG R03346; MetaNetX MNXR102027.
- H2O + Nicotinamide ribonucleotide <-> NH3 + Nicotinate ribonucleotide in the cytosol. Nicotinamide-D-ribonucleotide amidohydrolase (EC 3.5.1.42), encoded by bin39.fa_assembly.RAST.CDS.653. Rhea 12401, 12403; KEGG R02322; MetaNetX MNXR101969.
- ATP + Nicotinate ribonucleotide <-> PPi + Deamido-NAD in the cytosol. ATP:nicotinamide-nucleotide adenylyltransferase (EC 2.7.7.1, 2.7.7.18), encoded by bin39.fa_assembly.RAST.CDS.2146_mRNA and bin39.fa_assembly.RAST.CDS.2146. Rhea 22863, 22861; KEGG R03005; MetaNetX MNXR101978.
- H2O + ATP + L-Glutamine + Deamido-NAD -> NAD + PPi + AMP + L-Glutamate + 2 H+ in the cytosol. Deamido-NAD+:L-glutamine amido-ligase (AMP-forming) (EC 6.3.5.1), encoded by bin39.fa_assembly.RAST.CDS.2046. Rhea 24387, 24385; KEGG R00257; MetaNetX MNXR97678.
- ATP + NH3 + Deamido-NAD -> NAD + PPi + AMP + 2 H+ in the cytosol. deamido-NAD+:ammonia ligase (AMP-forming) (EC 6.3.1.5, 6.3.5.1), encoded by bin39.fa_assembly.RAST.CDS.2046. Rhea 21189, 21191; KEGG R00189; MetaNetX MNXR101897.
- PPi + Nicotinate ribonucleotide <-> PRPP + Niacin in the cytosol. Nicotinate D-ribonucleotide:diphosphate phosphoribosyltransferase (EC 2.4.2.11), encoded by bin39.fa_assembly.RAST.CDS.995_mRNA and bin39.fa_assembly.RAST.CDS.995. Rhea 36166, 13396; KEGG R01724; MetaNetX MNXR101909, MNXR101910.
- H+ + PRPP + Quinolinate -> CO2 + PPi + Nicotinate ribonucleotide in the cytosol. Nicotinate-nucleotide:pyrophosphate phosphoribosyltransferase (carboxylating) (EC 2.4.2.19), encoded by bin39.fa_assembly.RAST.CDS.254_mRNA and bin39.fa_assembly.RAST.CDS.254. Rhea 12736, 12735; KEGG R03348; MetaNetX MNXR101980.
- ATP + Nicotinamide ribonucleotide -> NAD + PPi in the cytosol. ATP:nicotinamide-nucleotide adenylyltransferase (EC 2.7.7.1, 2.7.7.18), encoded by bin39.fa_assembly.RAST.CDS.2146_mRNA and bin39.fa_assembly.RAST.CDS.2146. Rhea 21363, 21361; KEGG R00137; MetaNetX MNXR95841.
- ATP + NAD <-> NADP + ADP + H+ in the cytosol. ATP:NAD+ 2'-phosphotransferase (EC 2.7.1.23), encoded by bin39.fa_assembly.RAST.CDS.649_mRNA and bin39.fa_assembly.RAST.CDS.649. Rhea 18630, 18632; KEGG R00104; MetaNetX MNXR101882.
- O2 + L-Aspartate -> H2O2 + H+ + Iminoaspartate in the cytosol. L-aspartate:oxygen oxidoreductase (EC 1.4.3.16), encoded by bin39.fa_assembly.RAST.CDS.253_mRNA and bin39.fa_assembly.RAST.CDS.253. Rhea 25879, 25877; KEGG R00481; MetaNetX MNXR96094.
- Glycerone-phosphate + Iminoaspartate -> 2 H2O + Phosphate + Quinolinate in the cytosol. glycerone phosphate:iminosuccinate alkyltransferase (cyclizing) (EC 2.5.1.72), encoded by bin39.fa_assembly.RAST.CDS.1114_mRNA and bin39.fa_assembly.RAST.CDS.1114. Rhea 25891, 25889; KEGG R04292; MetaNetX MNXR103400.

Genes: bin39.fa_assembly.RAST.CDS.1114_mRNA, bin39.fa_assembly.RAST.CDS.1114, bin39.fa_assembly.RAST.CDS.21, bin39.fa_assembly.RAST.CDS.21_mRNA, bin39.fa_assembly.RAST.CDS.3108_mRNA, bin39.fa_assembly.RAST.CDS.3108, bin39.fa_assembly.RAST.CDS.2046, bin39.fa_assembly.RAST.CDS.653, bin39.fa_assembly.RAST.CDS.254_mRNA, bin39.fa_assembly.RAST.CDS.254, bin39.fa_assembly.RAST.CDS.2146_mRNA, bin39.fa_assembly.RAST.CDS.2146, bin39.fa_assembly.RAST.CDS.1153, bin39.fa_assembly.RAST.CDS.1153_mRNA, bin39.fa_assembly.RAST.CDS.995_mRNA, bin39.fa_assembly.RAST.CDS.995, bin39.fa_assembly.RAST.CDS.649_mRNA, bin39.fa_assembly.RAST.CDS.649, bin39.fa_assembly.RAST.CDS.253_mRNA, bin39.fa_assembly.RAST.CDS.253